output (mishakula-group/BioEMMA_article): L-rhamnose degradation II
Organism: an organism or community that the file does not name
4 reactions and 11 genes.

- H2O + NAD + 2-Oxopropanal => 2 H+ + Pyruvate + NADH in the cytosol. Pyruvaldehyde:NAD+ oxidoreductase (EC 1.2.1.22), encoded by BJKHBEAE_00715 or BJKHBEAE_02900 or BJKHBEAE_02964 or BJKHBEAE_03328 or BJKHBEAE_03393 or BJKHBEAE_03969 or BJKHBEAE_04001 or BJKHBEAE_04169. KEGG R00203; MetaNetX MNXR106430.
- 2-Dehydro-3-deoxy-L-rhamnonate <=> Pyruvate + L-Lactaldehyde in the cytosol. rxn01619 (EC 4.1.2.53), encoded by BJKHBEAE_01061 or BJKHBEAE_01929. KEGG R02261; MetaNetX MNXR107415.
- H2O + NAD + L-Lactaldehyde => 2 H+ + NADH + L-Lactate in the cytosol. (S)-lactaldehyde:NAD+ oxidoreductase (EC 1.2.1.21), encoded by BJKHBEAE_00715 or BJKHBEAE_02900 or BJKHBEAE_02964 or BJKHBEAE_03328 or BJKHBEAE_03393 or BJKHBEAE_03969 or BJKHBEAE_04001 or BJKHBEAE_04169. KEGG R01446; MetaNetX MNXR101018.
- L-Rhamnonate => H2O + 2-Dehydro-3-deoxy-L-rhamnonate in the cytosol. L-Rhamnonate hydro-lyase (EC 4.2.1.90), encoded by BJKHBEAE_01059. KEGG R03774; MetaNetX MNXR108415.

Genes: BJKHBEAE_00715, BJKHBEAE_02900, BJKHBEAE_02964, BJKHBEAE_03328, BJKHBEAE_03393, BJKHBEAE_03969, BJKHBEAE_04001, BJKHBEAE_04169, BJKHBEAE_01061, BJKHBEAE_01929, BJKHBEAE_01059